Metabolic pathways - Odobenus rosmarus divergens (Pacific walrus) (part 7 of 15)
KEGG pathway oro01100
Organism: Odobenus rosmarus divergens (Pacific walrus) (Eukaryotes > Animals > Mammals > Carnivora)
Derived from the reference map by orthology, which does not show that the pathway is active here.

De novo pyrimidine biosynthesis, glutamine (+ PRPP) => UMP (module M00051, partly present)
(2) Carbamoyl phosphate <=> N-Carbamoyl-L-aspartate. Carbamoyl phosphate + L-Aspartate <=> Orthophosphate + N-Carbamoyl-L-aspartate (R01397, EC 2.1.3.2). Catalysed by carbamoyl-phosphate synthase / aspartate carbamoyltransferase / dihydroorotase: CAD.
(3) N-Carbamoyl-L-aspartate <=> (S)-Dihydroorotate. (S)-Dihydroorotate + H2O <=> N-Carbamoyl-L-aspartate (R01993, EC 3.5.2.3). Catalysed by carbamoyl-phosphate synthase / aspartate carbamoyltransferase / dihydroorotase: CAD.
(4) (S)-Dihydroorotate <=> Orotate. (S)-Dihydroorotate + Quinone <=> Orotate + Hydroquinone (R01868, EC 1.3.5.2). Catalysed by dihydroorotate dehydrogenase: DHODH (101364544).
(5) Orotate + 5-Phospho-alpha-D-ribose 1-diphosphate <=> Orotidine 5'-phosphate. Orotidine 5'-phosphate + Diphosphate <=> Orotate + 5-Phospho-alpha-D-ribose 1-diphosphate (R01870, EC 2.4.2.10). Catalysed by uridine monophosphate synthetase: UMPS (101377244).
(6) Orotidine 5'-phosphate <=> UMP. Orotidine 5'-phosphate <=> UMP + CO2 (R00965, EC 4.1.1.23). Catalysed by uridine monophosphate synthetase: UMPS.

Malonate semialdehyde pathway, propanoyl-CoA => acetyl-CoA (module M00013, partly present)
(1) Propanoyl-CoA <=> Propenoyl-CoA. Electron-transferring flavoprotein + Propanoyl-CoA <=> Reduced electron-transferring flavoprotein + Propenoyl-CoA (R04432, EC 1.3.8.1). Catalysed by butyryl-CoA dehydrogenase: ACADS. Alternatively: Propanoyl-CoA + Oxygen <=> Propenoyl-CoA + Hydrogen peroxide (R12356, EC 1.3.3.6). Catalysed by acyl-CoA oxidase: ACOX3, ACOX1.
(2) Propenoyl-CoA <=> 3-Hydroxypropionyl-CoA. 3-Hydroxypropionyl-CoA <=> Propenoyl-CoA + H2O (R03045, EC 4.2.1.17). Catalysed by enoyl-CoA hydratase: ECHS1; enoyl-CoA hydratase / 3-hydroxyacyl-CoA dehydrogenase / 3,2-trans-enoyl-CoA isomerase: EHHADH; enoyl-CoA hydratase / long-chain 3-hydroxyacyl-CoA dehydrogenase: HADHA.
(3) 3-Hydroxypropionyl-CoA <=> 3-Hydroxypropanoate. 3-Hydroxypropanoate + CoA <=> 3-Hydroxypropionyl-CoA + H2O (R03158, EC 3.1.2.4). Catalysed by 3-hydroxyisobutyryl-CoA hydrolase: HIBCH (101376263).
(4) 3-Hydroxypropanoate <=> 3-Oxopropanoate. Reaction R01608. No gene is listed for this step.
(5) 3-Oxopropanoate <=> Acetyl-CoA. 3-Oxopropanoate + CoA + NAD+ <=> Acetyl-CoA + CO2 + NADH + H+ (R00705, EC 1.2.1.18, 1.2.1.27). Catalysed by malonate-semialdehyde dehydrogenase (acetylating) / methylmalonate-semialdehyde dehydrogenase: ALDH6A1 (101374201). Alternatively: 3-Oxopropanoate + CoA + NADP+ <=> Acetyl-CoA + CO2 + NADPH + H+ (R00706, EC 1.2.1.18). Catalysed by malonate-semialdehyde dehydrogenase (acetylating) / methylmalonate-semialdehyde dehydrogenase: ALDH6A1.

Purine degradation, xanthine => urea (module M00546, partly present)
(1) Xanthine <=> Urate. Reaction R02103 (XDH), as in step 7 of module M00958. Alternatively: Reaction R02107 (XDH), as in step 7 of module M00958.
(2) Urate <=> 5-Hydroxyisourate. Urate + Oxygen + H2O <=> 5-Hydroxyisourate + Hydrogen peroxide (R02106, EC 1.7.3.3). Catalysed by urate oxidase: 101366343.
(3) 5-Hydroxyisourate <=> 5-Hydroxy-2-oxo-4-ureido-2,5-dihydro-1H-imidazole-5-carboxylate. 5-Hydroxyisourate + H2O <=> 5-Hydroxy-2-oxo-4-ureido-2,5-dihydro-1H-imidazole-5-carboxylate (R06601, EC 3.5.2.17). Catalysed by 5-hydroxyisourate hydrolase: 101373190.
(4) 5-Hydroxy-2-oxo-4-ureido-2,5-dihydro-1H-imidazole-5-carboxylate <=> (S)-Allantoin. 5-Hydroxy-2-oxo-4-ureido-2,5-dihydro-1H-imidazole-5-carboxylate <=> (S)-Allantoin + CO2 (R06604, EC 4.1.1.97). Catalysed by 2-oxo-4-hydroxy-4-carboxy-5-ureidoimidazoline decarboxylase: URAD (101382684).
(5) (S)-Allantoin <=> Allantoate. Reaction R02425. No gene is listed for this step.
(6) Allantoate <=> Urea. Allantoate + H2O <=> (S)-Ureidoglycolate + Urea (R02422, EC 3.5.3.4). Catalysed by allantoicase: ALLC (101382817).

Heme biosynthesis, bacteria, glutamyl-tRNA => coproporphyrin III => heme (module M00926, partly present)
(1) L-Glutamyl-tRNA(Glu) <=> (S)-4-Amino-5-oxopentanoate. Reaction R04109. No gene is listed for this step.
(2) (S)-4-Amino-5-oxopentanoate <=> 5-Aminolevulinate. Reaction R02272. No gene is listed for this step.
(3) 5-Aminolevulinate <=> Porphobilinogen. Reaction R00036 (ALAD), as in step 2 of module M00868.
(4) Porphobilinogen <=> Hydroxymethylbilane. Reaction R00084 (HMBS), as in step 3 of module M00868.
(5) Hydroxymethylbilane <=> Uroporphyrinogen III. Reaction R03165 (UROS), as in step 4 of module M00868.
(6) Uroporphyrinogen III <=> Coproporphyrinogen III. Reaction R03197 (UROD), as in step 5 of module M00868.
(7) Coproporphyrinogen III <=> Coproporphyrin III. Coproporphyrinogen III + 3 Oxygen <=> Coproporphyrin III + 3 Hydrogen peroxide (R04178, EC 1.3.3.15). Catalysed by protoporphyrinogen/coproporphyrinogen III oxidase: PPOX.
(8) Coproporphyrin III <=> Fe-coproporphyrin III. Fe-coproporphyrin III + 2 H+ <=> Coproporphyrin III + Fe2+ (R11329, EC 4.99.1.9). Catalysed by protoporphyrin/coproporphyrin ferrochelatase: FECH.
(9) Fe-coproporphyrin III <=> Heme. Reaction R11522. No gene is listed for this step.

NAD biosynthesis, aspartate => quinolinate => NAD (module M00115, partly present)
(1) L-Aspartate <=> Iminoaspartate. L-Aspartate + NAD+ <=> Iminoaspartate + NADH + H+ (R07410, EC 1.4.1.21). Catalysed by aspartate dehydrogenase: ASPDH (101373096). Alternatively: L-Aspartate + NADP+ <=> Iminoaspartate + NADPH + H+ (R07407, EC 1.4.1.21). Catalysed by aspartate dehydrogenase: ASPDH.
(2) Iminoaspartate <=> Quinolinate. Reaction R04292. No gene is listed for this step.
(3) Quinolinate <=> Nicotinate D-ribonucleotide. Reaction R03348 (QPRT), as in step 7 of module M00912.
(4) Nicotinate D-ribonucleotide <=> Deamino-NAD+. Reaction R03005 (NMNAT3, NMNAT1, NMNAT2), as in step 8 of module M00912.
(5) Deamino-NAD+ <=> NAD+. Reaction R00257 (NADSYN1), as in step 9 of module M00912.

Lipoic acid biosynthesis, plants and bacteria, octanoyl-ACP => dihydrolipoyl-E2/H (module M00881, partly present)
(1) Octanoyl-[acp] <=> [Lipoyl-carrier protein E2]-N6-octanoyl-L-lysine. Octanoyl-[acp] + Lipoyl-carrier protein E2 <=> [Lipoyl-carrier protein E2]-N6-octanoyl-L-lysine + Acyl-carrier protein (R12427, EC 2.3.1.181). Catalysed by lipoyltransferase 1: LIPT1.
(2) [Lipoyl-carrier protein E2]-N6-octanoyl-L-lysine <=> Enzyme N6-(dihydrolipoyl)lysine. [Lipoyl-carrier protein E2]-N6-octanoyl-L-lysine + [Fe-S] cluster scaffold protein carrying a [4Fe-4S]2+ cluster + 2 S-Adenosyl-L-methionine + 2 Reduced [2Fe-2S] ferredoxin + 8 H+ <=> Enzyme N6-(dihydrolipoyl)lysine + [Fe-S] cluster scaffold protein + 2 Hydrogen sulfide + 4 Fe2+ + 2 L-Methionine + 2 5'-Deoxyadenosine + 2 Oxidized [2Fe-2S] ferredoxin (R12423, EC 2.8.1.8). Catalysed by lipoyl synthase: LIAS.
(3) From the substrate of step 1: Octanoyl-[acp] <=> [Glycine cleavage system H]-N6-octanoyl-L-lysine. Reaction R12428 (LIPT2), as in step 1 of module M00883.
(4) [Glycine cleavage system H]-N6-octanoyl-L-lysine <=> Dihydrolipoylprotein. Reaction R12424 (LIAS), as in step 2 of module M00883.

C21-Steroid hormone biosynthesis, progesterone => corticosterone/aldosterone (module M00108, partly present)
(1) Progesterone <=> 11-Deoxycorticosterone. Progesterone + [Reduced NADPH---hemoprotein reductase] + Oxygen <=> 11-Deoxycorticosterone + [Oxidized NADPH---hemoprotein reductase] + H2O (R02213, EC 1.14.14.16). Catalysed by steroid 21-monooxygenase: 101381142.
(2) 11-Deoxycorticosterone <=> Corticosterone. 11-Deoxycorticosterone + 2 Reduced ferredoxin + Oxygen + 2 H+ <=> Corticosterone + 2 Oxidized ferredoxin + H2O (R03851, EC 1.14.15.4). Catalysed by steroid 11beta-monooxygenase: 101364874.
(3) Corticosterone <=> 18-Hydroxycorticosterone. Reaction R03262. No gene is listed for this step.
(4) 18-Hydroxycorticosterone <=> Aldosterone. Reaction R03263. No gene is listed for this step.

Phosphatidylethanolamine (PE) biosynthesis, PA => PS => PE (module M00093, partly present)
(1) Phosphatidate <=> CDP-diacylglycerol. CTP + Phosphatidate <=> Diphosphate + CDP-diacylglycerol (R01799, EC 2.7.7.41). Catalysed by phosphatidate cytidylyltransferase: CDS1 (101369462), CDS2 (101372954).
(2) CDP-diacylglycerol <=> Phosphatidylserine. Reaction R01800. No gene is listed for this step.
(3) Phosphatidylserine <=> Phosphatidylethanolamine. Phosphatidylserine <=> Phosphatidylethanolamine + CO2 (R02055, EC 4.1.1.65). Catalysed by phosphatidylserine decarboxylase: PISD (101362827).

Further reactions
- Obtusifoliol <=> 4alpha-Methyl-5alpha-ergosta-8,14,24(28)-trien-3beta-ol. Obtusifoliol + 3 [Reduced NADPH---hemoprotein reductase] + 3 Oxygen <=> 4alpha-Methyl-5alpha-ergosta-8,14,24(28)-trien-3beta-ol + Formate + 3 [Oxidized NADPH---hemoprotein reductase] + 4 H2O (R05731, EC 1.14.14.154). Catalysed by sterol 14alpha-demethylase: 101381709.
- 4alpha-Methyl-5alpha-ergosta-8,14,24(28)-trien-3beta-ol <=> 4alpha-Methylfecosterol. 4alpha-Methyl-5alpha-ergosta-8,14,24(28)-trien-3beta-ol + NADPH + H+ <=> 4alpha-Methylfecosterol + NADP+ (R07483, EC 1.3.1.70). Catalysed by Delta14-sterol reductase: TM7SF2.
- 4alpha-Methylfecosterol <=> 24-Methylenelophenol (R07484, EC 5.3.3.5). Catalysed by cholestenol Delta-isomerase: EBP.
- Delta7-Avenasterol <=> 5-Dehydroavenasterol. Delta7-Avenasterol + 2 Ferrocytochrome b5 + Oxygen + 2 H+ <=> 5-Dehydroavenasterol + 2 Ferricytochrome b5 + 2 H2O (R07486, EC 1.14.19.20). Catalysed by Delta7-sterol 5-desaturase: SC5D.
- 5-Dehydroavenasterol <=> Isofucosterol (R07487, EC 1.3.1.21). Catalysed by 7-dehydrocholesterol reductase: DHCR7.
- Isofucosterol <=> beta-Sitosterol. Isofucosterol + NADPH + H+ <=> beta-Sitosterol + NADP+ (R07488, EC 1.3.1.-). Catalysed by Delta24-sterol reductase: DHCR24.
- Episterol <=> 5-Dehydroepisterol. Episterol + 2 Ferrocytochrome b5 + Oxygen + 2 H+ <=> 5-Dehydroepisterol + 2 Ferricytochrome b5 + 2 H2O (R07491, EC 1.14.19.20). Catalysed by Delta7-sterol 5-desaturase: SC5D.
- 5-Dehydroepisterol <=> 24-Methylenecholesterol (R07492, EC 1.3.1.21). Catalysed by 7-dehydrocholesterol reductase: DHCR7.
- 24-Methylenecholesterol <=> Campesterol. 24-Methylenecholesterol + NADPH + H+ <=> Campesterol + NADP+ (R07493, EC 1.3.1.-). Catalysed by Delta24-sterol reductase: DHCR24.
- (3S)-Citramalyl-CoA <=> Acetyl-CoA + Pyruvate (R00237, EC 4.1.3.25). Catalysed by (S)-citramalyl-CoA lyase: CLYBL (101375577).
- OPC8-CoA <=> trans-2-Enoyl-OPC8-CoA. OPC8-CoA + FAD <=> trans-2-Enoyl-OPC8-CoA + FADH2 (R07888, EC 1.3.3.6). Catalysed by acyl-CoA oxidase: ACOX3, ACOX1.
- 3-Oxo-OPC8-CoA <=> OPC6-CoA. OPC6-CoA + Acetyl-CoA <=> CoA + 3-Oxo-OPC8-CoA (R07891, EC 2.3.1.16). Catalysed by acetyl-CoA acyltransferase 1: ACAA1.
- OPC6-CoA <=> trans-2-Enoyl-OPC6-CoA. OPC6-CoA + FAD <=> trans-2-Enoyl-OPC6-CoA + FADH2 (R07892, EC 1.3.3.6). Catalysed by acyl-CoA oxidase: ACOX3, ACOX1.
- 3-Oxo-OPC6-CoA <=> OPC4-CoA. OPC4-CoA + Acetyl-CoA <=> CoA + 3-Oxo-OPC6-CoA (R07895, EC 2.3.1.16). Catalysed by acetyl-CoA acyltransferase 1: ACAA1.
- OPC4-CoA <=> trans-2-Enoyl-OPC4-CoA. OPC4-CoA + FAD <=> trans-2-Enoyl-OPC4-CoA + FADH2 (R07896, EC 1.3.3.6). Catalysed by acyl-CoA oxidase: ACOX3, ACOX1.
- 3-Oxo-OPC4-CoA <=> (+)-7-Isojasmonic acid CoA. (+)-7-Isojasmonic acid CoA + Acetyl-CoA <=> CoA + 3-Oxo-OPC4-CoA (R07899, EC 2.3.1.16). Catalysed by acetyl-CoA acyltransferase 1: ACAA1.
- Pyruvate <=> Oxaloacetate. ATP + Pyruvate + HCO3- <=> ADP + Orthophosphate + Oxaloacetate (R00344, EC 6.4.1.1). Catalysed by pyruvate carboxylase: PC (101386434).
- Citrate <=> Acetyl-CoA. ATP + Citrate + CoA <=> ADP + Orthophosphate + Acetyl-CoA + Oxaloacetate (R00352, EC 2.3.3.8). Catalysed by ATP citrate (pro-S)-lyase: ACLY (101368080).
- (2S)-Ethylmalonyl-CoA <=> (2R)-Ethylmalonyl-CoA (R09979, EC 5.1.99.1). Catalysed by methylmalonyl-CoA/ethylmalonyl-CoA epimerase: MCEE.
- 2-Oxoglutarate <=> L-Glutamate. L-Glutamate + NADP+ + H2O <=> 2-Oxoglutarate + Ammonia + NADPH + H+ (R00248, EC 1.4.1.3). Catalysed by glutamate dehydrogenase (NAD(P)+): GLUD1 (101363061), 101378537, 101378893.
- D-Erythrose 4-phosphate + Glycerone phosphate <=> Sedoheptulose 1,7-bisphosphate. Sedoheptulose 1,7-bisphosphate <=> Glycerone phosphate + D-Erythrose 4-phosphate (R01829, EC 4.1.2.13). Catalysed by fructose-bisphosphate aldolase, class I: ALDOB, ALDOA, ALDOC.
- 3-Methyl-2-oxobutanoic acid <=> L-Valine. L-Valine + 2-Oxoglutarate <=> 3-Methyl-2-oxobutanoic acid + L-Glutamate (R01214, EC 2.6.1.42). Catalysed by branched-chain amino acid aminotransferase: BCAT1, BCAT2.
- (S)-3-Methyl-2-oxopentanoic acid <=> L-Isoleucine. L-Isoleucine + 2-Oxoglutarate <=> (S)-3-Methyl-2-oxopentanoic acid + L-Glutamate (R02199, EC 2.6.1.42). Catalysed by branched-chain amino acid aminotransferase: BCAT1, BCAT2.
- D-Glycerate <=> 2-Phospho-D-glycerate. D-Glycerate + ATP <=> 2-Phospho-D-glycerate + ADP (R08572, EC 2.7.1.165). Catalysed by glycerate 2-kinase: GLYCTK (101369068).
- L-Glutamate <=> L-Glutamyl-tRNA(Glu). tRNA(Glu) + L-Glutamate + ATP <=> L-Glutamyl-tRNA(Glu) + Diphosphate + AMP (R05578, EC 6.1.1.17). Catalysed by glutamyl-tRNA synthetase: EARS2 (101383083); bifunctional glutamyl/prolyl-tRNA synthetase: EPRS1 (101362412).
- Malonyl-[acp] methyl ester <=> 3-Ketoglutaryl-[acp] methyl ester. Malonyl-[acp] methyl ester + Malonyl-[acyl-carrier protein] <=> 3-Ketoglutaryl-[acp] methyl ester + CO2 + Acyl-carrier protein (R10115, EC 2.3.1.179). Catalysed by 3-oxoacyl-[acyl-carrier-protein] synthase II: OXSM.
- Glutaryl-[acp] methyl ester <=> 3-Ketopimeloyl-[acp] methyl ester. Glutaryl-[acp] methyl ester + Malonyl-[acyl-carrier protein] <=> 3-Ketopimeloyl-[acp] methyl ester + CO2 + Acyl-carrier protein (R10119, EC 2.3.1.179). Catalysed by 3-oxoacyl-[acyl-carrier-protein] synthase II: OXSM.
- Uridine <=> alpha-D-Ribose 1-phosphate. Uridine + Orthophosphate <=> Uracil + alpha-D-Ribose 1-phosphate (R01876, EC 2.4.2.3). Catalysed by uridine phosphorylase: UPP2 (101368681), UPP1 (101374593).
- Riboflavin <=> FMN. ATP + Riboflavin <=> ADP + FMN (R00549, EC 2.7.1.26). Catalysed by riboflavin kinase: RFK (101362119).
- FMN <=> FAD. ATP + FMN <=> Diphosphate + FAD (R00161, EC 2.7.7.2). Catalysed by FAD synthetase: FLAD1 (101373070).
- 5-Methoxy-2-methyl-3-(all-trans-polyprenyl)benzene-1,4-diol <=> 3-Demethylubiquinol. 5-Methoxy-2-methyl-3-(all-trans-polyprenyl)benzene-1,4-diol + Reduced acceptor + Oxygen <=> 3-Demethylubiquinol + Acceptor + H2O (R12067, EC 1.14.99.60). Catalysed by 3-demethoxyubiquinol 3-hydroxylase: COQ7.
- L-Cystathionine <=> L-Homocysteine. L-Cystathionine + H2O <=> L-Homocysteine + Ammonia + Pyruvate (R01286, EC 4.4.1.13). Catalysed by kynurenine---oxoglutarate transaminase / cysteine-S-conjugate beta-lyase / glutamine---phenylpyruvate transaminase: KYAT3 (101379355), KYAT1 (101381784).
- L-Homocysteine <=> L-Methionine. 5-Methyltetrahydrofolate + L-Homocysteine <=> Tetrahydrofolate + L-Methionine (R00946, EC 2.1.1.13). Catalysed by 5-methyltetrahydrofolate--homocysteine methyltransferase: MTR (101366066).
- Cob(II)yrinate a,c diamide <=> Adenosyl cobyrinate a,c diamide. 2 ATP + 2 Cob(II)yrinate a,c diamide + [Reduced NADPH---hemoprotein reductase] <=> 2 Triphosphate + 2 Adenosyl cobyrinate a,c diamide + [Oxidized NADPH---hemoprotein reductase] (R12184, EC 2.5.1.17). Catalysed by cob(I)alamin adenosyltransferase: MMAB (101367140).
- 5-Carboxy-2-pentenoyl-CoA <=> (3S)-3-Hydroxyadipyl-CoA. 5-Carboxy-2-pentenoyl-CoA + H2O <=> (3S)-3-Hydroxyadipyl-CoA (R06942, EC 4.2.1.17). Catalysed by enoyl-CoA hydratase: ECHS1; enoyl-CoA hydratase / 3-hydroxyacyl-CoA dehydrogenase / 3,2-trans-enoyl-CoA isomerase: EHHADH; enoyl-CoA hydratase / long-chain 3-hydroxyacyl-CoA dehydrogenase: HADHA.
- (3S)-3-Hydroxyadipyl-CoA <=> 3-Oxoadipyl-CoA. (3S)-3-Hydroxyadipyl-CoA + NAD+ <=> 3-Oxoadipyl-CoA + NADH + H+ (R06941, EC 1.1.1.35). Catalysed by 3-hydroxyacyl-CoA dehydrogenase: HADH; enoyl-CoA hydratase / 3-hydroxyacyl-CoA dehydrogenase / 3,2-trans-enoyl-CoA isomerase: EHHADH.
- D-Fructose 6-phosphate <=> D-Mannose 6-phosphate. D-Mannose 6-phosphate <=> D-Fructose 6-phosphate (R00772, EC 5.3.1.8). Catalysed by mannose-6-phosphate isomerase: MPI (101380523).
- L-Galactose <=> L-Galactono-1,4-lactone. L-Galactose + NAD+ <=> L-Galactono-1,4-lactone + NADH + H+ (R07675, EC 1.1.1.122). Catalysed by D-threo-aldose 1-dehydrogenase: HSD17B14 (101373220).
- Oxaloacetate <=> L-Aspartate. L-Aspartate + 2-Oxoglutarate <=> Oxaloacetate + L-Glutamate (R00355, EC 2.6.1.1). Catalysed by aspartate aminotransferase, cytoplasmic: GOT1, GOT1L1; aspartate aminotransferase, mitochondrial: GOT2.
- Pyruvate <=> L-Alanine. L-Alanine + 2-Oxoglutarate <=> Pyruvate + L-Glutamate (R00258, EC 2.6.1.2). Catalysed by alanine transaminase: GPT2 (101369228), GPT (101370510).
- L-Glutamate <=> N-Acetyl-L-glutamate. Acetyl-CoA + L-Glutamate <=> CoA + N-Acetyl-L-glutamate (R00259, EC 2.3.1.1). Catalysed by N-acetylglutamate synthase: NAGS (101375297).
- 7,8-Dihydroneopterin 3'-triphosphate <=> 6-Carboxy-5,6,7,8-tetrahydropterin. 7,8-Dihydroneopterin 3'-triphosphate + H2O <=> 6-Carboxy-5,6,7,8-tetrahydropterin + Acetaldehyde + Triphosphate (R09959, EC 4.1.2.50). Catalysed by 6-pyruvoyltetrahydropterin/6-carboxytetrahydropterin synthase: PTS.
- Acetate <=> Acetyl-CoA. ATP + Acetate + CoA <=> AMP + Diphosphate + Acetyl-CoA (R00235, EC 6.2.1.1). Catalysed by acetyl-CoA synthetase: ACSS1 (101367928), ACSS2 (101373113).
- 2-Oxo-3-hydroxy-4-phosphobutanoate <=> O-Phospho-4-hydroxy-L-threonine. O-Phospho-4-hydroxy-L-threonine + 2-Oxoglutarate <=> 2-Oxo-3-hydroxy-4-phosphobutanoate + L-Glutamate (R05085, EC 2.6.1.52). Catalysed by phosphoserine aminotransferase: PSAT1.
- Pyridoxine phosphate <=> Pyridoxal phosphate. Pyridoxine phosphate + Oxygen <=> Hydrogen peroxide + Pyridoxal phosphate (R00278, EC 1.4.3.5). Catalysed by pyridoxamine 5'-phosphate oxidase: PNPO (101378415).
- Thiamin monophosphate <=> Thiamine. Thiamin monophosphate + H2O <=> Thiamine + Orthophosphate (R02135, EC 3.1.3.1, 3.1.3.2). Catalysed by alkaline phosphatase: ALPI, ALPL; low molecular weight phosphotyrosine protein phosphatase: ACP1 (101362278), 101384466.
- Thiamine <=> Thiamin diphosphate. ATP + Thiamine <=> AMP + Thiamin diphosphate (R00619, EC 2.7.6.2). Catalysed by thiamine pyrophosphokinase: TPK1 (101386225).
- L-Tryptophan <=> Tryptamine. L-Tryptophan <=> Tryptamine + CO2 (R00685, EC 4.1.1.105, 4.1.1.28). Catalysed by aromatic-L-amino-acid/L-tryptophan decarboxylase: DDC.
- 2-trans,6-trans-Farnesal <=> Farnesoic acid. 2-trans,6-trans-Farnesal + NAD+ + H2O <=> Farnesoic acid + NADH + H+ (R08146, EC 1.2.1.3). Catalysed by aldehyde dehydrogenase (NAD+): ALDH3A2, ALDH1B1, 101377009, ALDH16A1, ALDH2.
- L-Threonine <=> 2-Oxobutanoate. L-Threonine <=> 2-Oxobutanoate + Ammonia (R00996, EC 4.3.1.19). Catalysed by L-serine/L-threonine ammonia-lyase: SDS (101371728), SDSL (101372026).
- L-Cystathionine <=> L-Cysteine. L-Cystathionine + H2O <=> L-Cysteine + Ammonia + 2-Oxobutanoate (R01001, EC 4.4.1.1). Catalysed by cystathionine gamma-lyase: CTH (101369937).
- L-Tyrosine <=> Tyramine. L-Tyrosine <=> Tyramine + CO2 (R00736, EC 4.1.1.28). Catalysed by aromatic-L-amino-acid/L-tryptophan decarboxylase: DDC.
- Ammonia <=> L-Glutamine. ATP + L-Glutamate + Ammonia <=> ADP + Orthophosphate + L-Glutamine (R00253, EC 6.3.1.2). Catalysed by glutamine synthetase: GLUL (101380662).
- (2R)-3-Sulfolactate <=> 3-Sulfopyruvate. (2R)-3-Sulfolactate + NAD+ <=> 3-Sulfopyruvate + NADH + H+ (R07136, EC 1.1.1.37). Catalysed by malate dehydrogenase: MDH1; malate dehydrogenase: MDH2, 101366862, 101376545, 101376965.
- N-Acetylornithine <=> L-Ornithine. N-Acetylornithine + H2O <=> Acetate + L-Ornithine (R00669, EC 3.5.1.14). Catalysed by aminoacylase: ACY1 (101372032).
- L-Aspartate <=> beta-Alanine. L-Aspartate <=> beta-Alanine + CO2 (R00489, EC 4.1.1.11, 4.1.1.15). Catalysed by glutamate decarboxylase: GAD1, GAD2; sulfinoalanine decarboxylase / aspartate 1-decarboxylase: 101365181, CSAD (101371805), 101376034.
- Acetoacetate <=> (R)-3-Hydroxybutanoate. (R)-3-Hydroxybutanoate + NAD+ <=> Acetoacetate + NADH + H+ (R01361, EC 1.1.1.30). Catalysed by 3-hydroxybutyrate dehydrogenase: BDH1 (101363565).
- Sarcosine <=> Glycine. Sarcosine + H2O + Oxygen <=> Glycine + Formaldehyde + Hydrogen peroxide (R00610, EC 1.5.3.1). Catalysed by sarcosine oxidase / L-pipecolate oxidase: PIPOX (101368709).
- L-Serine <=> Pyruvate. L-Serine <=> Pyruvate + Ammonia (R00220, EC 4.3.1.17, 4.3.1.19). Catalysed by L-serine/L-threonine ammonia-lyase: SDS, SDSL.
- Spermine <=> 3-Aminopropanal. Spermine + Oxygen + H2O <=> Spermidine + 3-Aminopropanal + Hydrogen peroxide (R09076, EC 1.5.3.16). Catalysed by spermine oxidase: SMOX (101369107).
- 3-Aminopropanal <=> beta-Alanine. 3-Aminopropanal + NAD+ + H2O <=> beta-Alanine + NADH + H+ (R00904, EC 1.2.1.3, 1.2.1.5). Catalysed by aldehyde dehydrogenase (NAD+): ALDH3A2, ALDH1B1, 101377009, ALDH16A1, ALDH2; aldehyde dehydrogenase (NAD(P)+): ALDH3A1 (101364411), ALDH3B1 (101376873), 101377457; aldehyde dehydrogenase family 9 member A1: ALDH9A1; aldehyde dehydrogenase family 7 member A1: ALDH7A1.
- Caffeine <=> 1,7-Dimethylxanthine. Caffeine + NADPH + Oxygen + H+ <=> 1,7-Dimethylxanthine + NADP+ + Formaldehyde + H2O (R07939, EC 1.14.14.1). Catalysed by cytochrome P450 family 1 subfamily A2: 101381962.
- dTDP-glucose <=> dTDP-4-oxo-6-deoxy-D-glucose. dTDP-glucose <=> dTDP-4-oxo-6-deoxy-D-glucose + H2O (R06513, EC 4.2.1.46). Catalysed by dTDP-glucose 4,6-dehydratase: TGDS (101381195).
- N-Acetyl-alpha-D-galactosamine 1-phosphate <=> UDP-N-acetyl-D-galactosamine. UTP + N-Acetyl-alpha-D-galactosamine 1-phosphate <=> Diphosphate + UDP-N-acetyl-D-galactosamine (R10183, EC 2.7.7.83). Catalysed by UDP-N-acetylglucosamine/UDP-N-acetylgalactosamine diphosphorylase: UAP1, UAP1L1.
- Glycerone <=> Glycerone phosphate. ATP + Glycerone <=> ADP + Glycerone phosphate (R01011, EC 2.7.1.29). Catalysed by triose/dihydroxyacetone kinase / FAD-AMP lyase (cyclizing): TKFC (101369948).
- L-Arginine <=> Agmatine. L-Arginine <=> Agmatine + CO2 (R00566, EC 4.1.1.19). Catalysed by arginine decarboxylase: AZIN2 (101364814).
- (S)-Malate <=> Pyruvate + CO2. (S)-Malate + NADP+ <=> Pyruvate + CO2 + NADPH + H+ (R00216, EC 1.1.1.40). Catalysed by malate dehydrogenase (oxaloacetate-decarboxylating)(NADP+): ME1 (101363145), ME3 (101370694).
- Sulfate <=> Adenylyl sulfate. ATP + Sulfate <=> Diphosphate + Adenylyl sulfate (R00529, EC 2.7.7.4). Catalysed by 3'-phosphoadenosine 5'-phosphosulfate synthase: PAPSS2 (101370734), PAPSS1 (101370935).
- Adenylyl sulfate <=> 3'-Phosphoadenylyl sulfate. ATP + Adenylyl sulfate <=> ADP + 3'-Phosphoadenylyl sulfate (R00509, EC 2.7.1.25). Catalysed by 3'-phosphoadenosine 5'-phosphosulfate synthase: PAPSS2, PAPSS1.
- 2,5-Dioxopentanoate <=> 2-Oxoglutarate. 2,5-Dioxopentanoate + NADP+ + H2O <=> 2-Oxoglutarate + NADPH + H+ (R00264, EC 1.2.1.3). Catalysed by aldehyde dehydrogenase (NAD+): ALDH3A2, ALDH1B1, 101377009, ALDH16A1, ALDH2.
- Phenylpyruvate <=> L-Phenylalanine. L-Phenylalanine + 2-Oxoglutarate <=> Phenylpyruvate + L-Glutamate (R00694, EC 2.6.1.1, 2.6.1.5). Catalysed by tyrosine aminotransferase: TAT; aspartate aminotransferase, cytoplasmic: GOT1, GOT1L1; aspartate aminotransferase, mitochondrial: GOT2.
- alpha-D-Glucose 6-phosphate <=> D-Glucose 1-phosphate. D-Glucose 1-phosphate <=> alpha-D-Glucose 6-phosphate (R00959, EC 5.4.2.2). Catalysed by phosphoglucomutase: PGM1; phosphoglucomutase / phosphopentomutase: PGM2 (101367815).
- L-Glutamate 5-semialdehyde <=> L-Glutamate. L-Glutamate 5-semialdehyde + NADP+ + H2O <=> L-Glutamate + NADPH + H+ (R13148, EC 1.2.1.88). Catalysed by 1-pyrroline-5-carboxylate dehydrogenase: ALDH4A1 (101376206).
- D-Mannose 6-phosphate <=> 3-Deoxy-D-glycero-D-galacto-non-2-ulopyranosonate 9-phosphate. Phosphoenolpyruvate + D-Mannose 6-phosphate + H2O <=> 3-Deoxy-D-glycero-D-galacto-non-2-ulopyranosonate 9-phosphate + Orthophosphate (R11439, EC 2.5.1.132). Catalysed by sialic acid synthase: NANS.
- 3-Deoxy-D-glycero-D-galacto-non-2-ulopyranosonate <=> CMP-3-deoxy-D-glycero-D-galacto-non-2-ulopyranosonate. CTP + 3-Deoxy-D-glycero-D-galacto-non-2-ulopyranosonate <=> Diphosphate + CMP-3-deoxy-D-glycero-D-galacto-non-2-ulopyranosonate (R11441, EC 2.7.7.92). Catalysed by N-acylneuraminate/3-deoxy-D-glycero-D-galacto-nononate cytidylyltransferase: CMAS.
- UDP-glucuronate <=> UDP-D-xylose. UDP-glucuronate <=> UDP-D-xylose + CO2 (R01384, EC 4.1.1.35). Catalysed by UDP-glucuronate decarboxylase: UXS1 (101374453).
- myo-Inositol <=> D-Glucuronate. myo-Inositol + Oxygen <=> D-Glucuronate + H2O (R01184, EC 1.13.99.1). Catalysed by inositol oxygenase: MIOX (101380531).
- N-Acetyl-D-glucosamine <=> N-Acetyl-D-glucosamine 6-phosphate. ATP + N-Acetyl-D-glucosamine <=> ADP + N-Acetyl-D-glucosamine 6-phosphate (R01201, EC 2.7.1.59). Catalysed by N-acetylglucosamine kinase: NAGK (101362307).
- L-Ornithine <=> Putrescine. L-Ornithine <=> Putrescine + CO2 (R00670, EC 4.1.1.17). Catalysed by ornithine decarboxylase: 101367179, ODC1 (101375756), 101382540.
- Sphingosine <=> Sphingosine 1-phosphate. Sphingosine + ATP <=> Sphingosine 1-phosphate + ADP (R01926, EC 2.7.1.91). Catalysed by sphingosine kinase: SPHK1 (101375807), SPHK2 (101376404).
- Lc3Cer <=> Paragloboside. UDP-D-galactose + Lc3Cer <=> UDP + Paragloboside (R05977, EC 2.4.1.275, 2.4.1.-). Catalysed by beta-1,4-galactosyltransferase 1: B4GALT1; beta-1,4-galactosyltransferase 2: B4GALT2; beta-1,4-galactosyltransferase 3: B4GALT3; beta-1,4-galactosyltransferase 4: B4GALT4 (101385802).
- Hexadecanoic acid <=> Palmitoyl-CoA. ATP + Hexadecanoic acid + CoA <=> AMP + Palmitoyl-CoA + Diphosphate (R01280, EC 6.2.1.3). Catalysed by long-chain-fatty-acid---CoA ligase: ACSL3 (101364122), ACSL4 (101370699), ACSL1 (101379849), ACSL6 (101379935), ACSL5 (101384465); long-chain-fatty-acid---CoA ligase: 101363590, ACSBG2 (101363877), ACSBG1 (101369625).
- Ubiquinone + NADH + H+ => Ubiquinol + NAD+. Ubiquinone + NADH + H+ + 4 H+ <=> Ubiquinol + NAD+ + 4 H+ (R11945, EC 7.1.1.2). Catalysed by NADH dehydrogenase (ubiquinone) Fe-S protein 1: NDUFS1 (101369334); NADH dehydrogenase (ubiquinone) Fe-S protein 2: NDUFS2 (101367772); NADH dehydrogenase (ubiquinone) Fe-S protein 3: NDUFS3 (101372668); NADH dehydrogenase (ubiquinone) Fe-S protein 7: NDUFS7 (101373411); NADH dehydrogenase (ubiquinone) Fe-S protein 8: NDUFS8 (101376384); NADH dehydrogenase (ubiquinone) flavoprotein 1: NDUFV1 (101378216); NADH dehydrogenase (ubiquinone) flavoprotein 2: 101372239, 101376526, NDUFV2 (101379479), 101380104.
- Ubiquinone + Succinate <=> Ubiquinol + Fumarate (R13223, EC 1.3.5.1). Catalysed by succinate dehydrogenase (ubiquinone) flavoprotein subunit: SDHA; succinate dehydrogenase (ubiquinone) iron-sulfur subunit: SDHB.
- D-Ribose 5-phosphate <=> 5-Phospho-alpha-D-ribose 1-diphosphate. ATP + D-Ribose 5-phosphate <=> AMP + 5-Phospho-alpha-D-ribose 1-diphosphate (R01049, EC 2.7.6.1). Catalysed by ribose-phosphate pyrophosphokinase: PRPS1 (101368785), PRPS2 (101370637), 101374406.
- (Glc)3 (GlcNAc)2 (Man)9 (PP-Dol)1 + Protein asparagine <=> Dolichyl diphosphate + (Glc)3 (GlcNAc)2 (Man)9 (Asn)1. Protein asparagine + G00008 <=> Dolichyl diphosphate + G00009 (R05976, EC 2.4.99.18). Catalysed by dolichyl-diphosphooligosaccharide---protein glycosyltransferase: STT3A (101363111), STT3B (101377932); dolichyl-diphosphooligosaccharide---protein glycosyltransferase subunit 1 (ribophorin I): RPN1 (101363389); dolichyl-diphosphooligosaccharide---protein glycosyltransferase subunit 2 (ribophorin II): RPN2 (101367398); dolichyl-diphosphooligosaccharide---protein glycosyltransferase subunit DAD1/OST2: DAD1 (101371584); dolichyl-diphosphooligosaccharide---protein glycosyltransferase subunit DDOST/WBP1: DDOST (101381782).
